One subsystem of 638_or_mb1_mdr_rdr_dp_mb2_lib_bz_fix (JorgeAEP/JorgeEspejel_MasterThesis), a genome-scale metabolic model of an organism or community that the file does not name: 13 reactions and 1 gene.
The model file names no subsystems; reactions are grouped by the subsystem or pathway that their identifiers have in BiGG, VMH, KEGG or MetaCyc, so a group may be only a fragment of its pathway.

1. Aminopeptidase  Ala His
   L alaninylhistidine + H2O -> L-Alanine + L-Histidine  (cytosol)
   Genes: PIEJJB_00664

2. Aminopeptidase  Ala Leu
   L alaninylleucine + H2O -> L-Alanine + L-Leucine  (cytosol)
   Genes: PIEJJB_00664

3. Hydrolysis of Leucylleucine in the small intestine for cellular uptake, EC 3.4.13
   H2O + Leucylleucine <-> 2 L-Leucine  (cytosol)
   Genes: PIEJJB_00664

4. Aminopeptidase  Ala Thr
   L alaninylthreonine + H2O -> L-Alanine + L-Threonine  (cytosol)
   Genes: PIEJJB_00664

5. Aminopeptidase  Ala Trp
   L alaninyltryptophan + H2O -> L-Alanine + L-Tryptophan  (cytosol)
   Genes: PIEJJB_00664

6. Aminopeptidase  Gly Gln
   L glycinylglutamine + H2O -> L-Glutamine + Glycine  (cytosol)
   Genes: PIEJJB_00664

7. Aminopeptidase  Gly Glu
   L glycinylglutamate + H2O -> L-Glutamate + Glycine  (cytosol)
   Genes: PIEJJB_00664

8. Aminopeptidase  Gly Met
   L Glycinylmethionine + H2O -> Glycine + L-Methionine  (cytosol)
   Genes: PIEJJB_00664

9. Aminopeptidase  Gly Ser
   L glycinylserine + H2O -> Glycine + L-Serine  (cytosol)
   Genes: PIEJJB_00664

10. Aminopeptidase  His Gly
   H2O + L histidinylglycine -> Glycine + L-Histidine  (cytosol)
   Genes: PIEJJB_00664

11. Aminopeptidase  His His
   H2O + L histidinylhistidine -> 2 L-Histidine  (cytosol)
   Genes: PIEJJB_00664

12. Hydrolysis of glycylycine for uptake
   Glycylglycine + H2O -> 2 Glycine  (cytosol)
   Genes: PIEJJB_00664

13. Hydrolysis of glycylphenylalanine, EC 3.4.11.2
   Glycylphenylalanine + H2O -> Glycine + L-Phenylalanine  (cytosol)
   Genes: PIEJJB_00664

Subsystem: Alternate Carbon and Nitrogen source, Dipeptide Metabolism